FSW8-bin-3 (celawson87/reverseEcology): Glycolysis / Gluconeogenesis
Organism: an organism or community that the file does not name
16 reactions and 24 genes.
The model file names no subsystems; reactions are grouped by the subsystem or pathway that their identifiers have in BiGG, VMH, KEGG or MetaCyc, so a group may be only a fragment of its pathway.

1. ATP pyruvate 2 O phosphotransferase (rxn00148_c), EC 2.7.1.40
   ATP + Pyruvate ⇌ ADP + Phosphoenolpyruvate + H+  (cytosol)
   Genes: FSW8-bin-3_CDS_2940

2. 2 phospho D glycerate hydro lyase phosphoenolpyruvate forming (rxn00459_c), EC 4.2.1.11
   2-Phospho-D-glycerate ⇌ H2O + Phosphoenolpyruvate  (cytosol)
   Genes: (FSW8-bin-3_CDS_2902 or FSW8-bin-3_CDS_2903) or FSW8-bin-3_CDS_2205

3. ATP beta D glucose 6 phosphotransferase (rxn01169_c), EC 2.7.1.1, 2.7.1.2
   ATP + beta-D-Glucose ⇌ ADP + H+ + beta-D-Glucose 6-phosphate  (cytosol)
   Genes: FSW8-bin-3_CDS_2389

4. beta-D-Glucose 6-phosphate ketol-isomerase (rxn02380_c), EC 5.3.1.9
   beta-D-Glucose 6-phosphate ⇌ D-fructose-6-phosphate  (cytosol)
   Genes: FSW8-bin-3_CDS_2721

5. alpha-D-Glucose 6-phosphate ketol-isomerase (rxn01977_c), EC 5.1.3.15, 5.3.1.9
   D-glucose-6-phosphate ⇌ beta-D-Glucose 6-phosphate  (cytosol)
   Genes: FSW8-bin-3_CDS_2721

6. 2-Phospho-D-glycerate 2,3-phosphomutase (rxn01106_c), EC 5.4.2.1, 5.4.2.11, 5.4.2.12
   2-Phospho-D-glycerate ⇌ 3-Phosphoglycerate  (cytosol)
   Genes: FSW8-bin-3_CDS_3104

7. ATP:3-phospho-D-glycerate 1-phosphotransferase (rxn01100_c), EC 2.7.2.3
   ATP + 3-Phosphoglycerate ⇌ ADP + 1,3-Bisphospho-D-glycerate  (cytosol)
   Genes: FSW8-bin-3_CDS_2725

8. D-Glyceraldehyde-3-phosphate:NAD+ oxidoreductase(phosphorylating) (rxn00781_c), EC 1.2.1.12, 1.2.1.59
   NAD + Phosphate + Glyceraldehyde3-phosphate ⇌ NADH + H+ + 1,3-Bisphospho-D-glycerate  (cytosol)
   Genes: FSW8-bin-3_CDS_2726

9. 3 phospho D glycerate 1 2 phosphomutase (rxn01216_c), EC 5.4.2.1, 5.4.2.4
   H+ + 1,3-Bisphospho-D-glycerate ⇌ DPG  (cytosol)
   Genes: FSW8-bin-3_CDS_2764

10. D-Glyceraldehyde-3-phosphate:NADP+ oxidoreductase(phosphorylating) (rxn00782_c), EC 1.2.1.13, 1.2.1.59
   NADPH + H+ + 1,3-Bisphospho-D-glycerate → NADP + Phosphate + Glyceraldehyde3-phosphate  (cytosol)
   Genes: FSW8-bin-3_CDS_1744

11. D glyceraldehyde 3 phosphate aldose ketose isomerase (rxn00747_c), EC 5.3.1.1
   Glyceraldehyde3-phosphate ⇌ Glycerone-phosphate  (cytosol)
   Genes: FSW8-bin-3_CDS_2724

12. Ethanol:NAD+ oxidoreductase (rxn00543_c), EC 1.1.1.1, 1.1.1.71
   NAD + Ethanol ⇌ NADH + H+ + Acetaldehyde  (cytosol)
   Genes: (FSW8-bin-3_CDS_2110 or FSW8-bin-3_CDS_2238 or FSW8-bin-3_CDS_2301) or (FSW8-bin-3_CDS_2238 or FSW8-bin-3_CDS_2301 or FSW8-bin-3_CDS_2110)

13. Acetaldehyde:NAD+ oxidoreductase (rxn00506_c), EC 1.2.1.3, 1.2.1.5
   H2O + NAD + Acetaldehyde → NADH + Acetate + 2 H+  (cytosol)
   Genes: FSW8-bin-3_CDS_2627

14. Acetate:CoA ligase (AMP-forming) (rxn00175_c), EC 6.2.1.1
   ATP + CoA + Acetate ⇌ PPi + AMP + Acetyl-CoA + H+  (cytosol)
   Genes: FSW8-bin-3_CDS_2051

15. 2-(alpha-Hydroxyethyl)thiamine diphosphate:lipoamide (rxn02342_c), EC 1.2.4.1
   Lipoamide + 2-Hydroxyethyl-ThPP ⇌ TPP + S-Acetyldihydrolipoamide  (cytosol)
   Genes: FSW8-bin-3_CDS_1820

16. pyruvate thiamin diphosphate acetaldehydetransferase decarboxylating (rxn00011_c), EC 1.2.4.1, 2.2.1.6, 4.1.1.1
   Pyruvate + TPP + H+ → CO2 + 2-Hydroxyethyl-ThPP  (cytosol)
   Genes: ((FSW8-bin-3_CDS_1673 or FSW8-bin-3_CDS_2520) and (FSW8-bin-3_CDS_943 or FSW8-bin-3_CDS_2523 or FSW8-bin-3_CDS_1672 or FSW8-bin-3_CDS_2521)) or FSW8-bin-3_CDS_1820

Genes: FSW8-bin-3_CDS_1820, FSW8-bin-3_CDS_2940, FSW8-bin-3_CDS_2726, FSW8-bin-3_CDS_2627, FSW8-bin-3_CDS_2721, FSW8-bin-3_CDS_2724, FSW8-bin-3_CDS_2389, FSW8-bin-3_CDS_2725, FSW8-bin-3_CDS_3104, FSW8-bin-3_CDS_2110, FSW8-bin-3_CDS_2238, FSW8-bin-3_CDS_2301, FSW8-bin-3_CDS_1673, FSW8-bin-3_CDS_2520, FSW8-bin-3_CDS_943, FSW8-bin-3_CDS_2523, FSW8-bin-3_CDS_1672, FSW8-bin-3_CDS_2521, FSW8-bin-3_CDS_2902, FSW8-bin-3_CDS_2903, FSW8-bin-3_CDS_2205, FSW8-bin-3_CDS_2051, FSW8-bin-3_CDS_2764, FSW8-bin-3_CDS_1744